Pathway: Biosynthesis of nucleotide sugars - Staphylothermus marinus
KEGG pathway smr01250
Organism: Staphylothermus marinus (Prokaryotes > Archaea > Thermoproteota > Staphylothermus)
Projected from a reference pathway through KEGG orthologs, so not all of it need apply to this organism.
Class: Pathway map

## GDP-Man biosynthesis, Fru-6P => GDP-Man (module M01000, complete in this genome)
Step 1: D-Fructose 6-phosphate <=> D-Mannose 6-phosphate. D-Mannose 6-phosphate <=> D-Fructose 6-phosphate (R00772, EC 5.3.1.8). Catalysed by glucose/mannose-6-phosphate isomerase: Smar_1156.
Step 2: D-Mannose 6-phosphate <=> D-Mannose 1-phosphate (R01818, EC 5.4.2.8). Catalysed by phosphomannomutase / phosphoglucomutase: Smar_1286; mannose-1-phosphate guanylyltransferase / phosphomannomutase: Smar_0201.
Step 3: D-Mannose 1-phosphate => GDP-mannose. GTP + D-Mannose 1-phosphate <=> Diphosphate + GDP-mannose (R00885, EC 2.7.7.13). Catalysed by mannose-1-phosphate guanylyltransferase: Smar_0121; mannose-1-phosphate guanylyltransferase / phosphomannomutase: Smar_0201.

## UDP-Gal biosynthesis, Gal => UDP-Gal (module M00554, complete in this genome)
Step 1: alpha-D-Galactose => alpha-D-Galactose 1-phosphate. ATP + alpha-D-Galactose <=> ADP + alpha-D-Galactose 1-phosphate (R01092, EC 2.7.1.6). Catalysed by galactokinase: Smar_1153.
Step 2: alpha-D-Galactose 1-phosphate => UDP-alpha-D-galactose. UDP-glucose + alpha-D-Galactose 1-phosphate <=> D-Glucose 1-phosphate + UDP-alpha-D-galactose (R00955, EC 2.7.7.12). Catalysed by UDPglucose--hexose-1-phosphate uridylyltransferase: Smar_1154.

## UDP-GlcNAc biosynthesis, prokaryotes, Fru-6P => UDP-GlcNAc (module M00909, partly present)
Step 1: D-Fructose 6-phosphate => D-Glucosamine 6-phosphate. L-Glutamine + D-Fructose 6-phosphate <=> L-Glutamate + D-Glucosamine 6-phosphate (R00768, EC 2.6.1.16). Catalysed by glutamine---fructose-6-phosphate transaminase (isomerizing): Smar_0782, Smar_1520.
Step 2: D-Glucosamine 6-phosphate => alpha-D-Glucosamine 1-phosphate. Reaction R02060. No gene is listed for this step.
Step 3: alpha-D-Glucosamine 1-phosphate => N-Acetyl-alpha-D-glucosamine 1-phosphate. Acetyl-CoA + alpha-D-Glucosamine 1-phosphate <=> CoA + N-Acetyl-alpha-D-glucosamine 1-phosphate (R05332, EC 2.3.1.157). Catalysed by UDP-N-acetylglucosamine diphosphorylase / glucose-1-phosphate thymidylyltransferase / UDP-N-acetylgalactosamine diphosphorylase / glucosamine-1-phosphate N-acetyltransferase / galactosamine-1-phosphate N-acetyltransferase: Smar_0849.
Step 4: N-Acetyl-alpha-D-glucosamine 1-phosphate => UDP-N-acetyl-alpha-D-glucosamine. UTP + N-Acetyl-alpha-D-glucosamine 1-phosphate <=> Diphosphate + UDP-N-acetyl-alpha-D-glucosamine (R00416, EC 2.7.7.23). Catalysed by UDP-N-acetylglucosamine diphosphorylase / glucose-1-phosphate thymidylyltransferase / UDP-N-acetylgalactosamine diphosphorylase / glucosamine-1-phosphate N-acetyltransferase / galactosamine-1-phosphate N-acetyltransferase: Smar_0849.

## UDP-GalNAc biosynthesis, Fru-6P => UDP-GalNAc (module M01002, partly present)
Step 1: D-Fructose 6-phosphate => D-Glucosamine 6-phosphate. Reaction R00768 (Smar_0782, Smar_1520), as in step 1 of module M00909.
Step 2: D-Glucosamine 6-phosphate <=> D-Galactosamine 6-phosphate. Reaction R12220. No gene is listed for this step.
Step 3: D-Galactosamine 6-phosphate => alpha-D-Galactosamine 1-phosphate. Reaction R12221. No gene is listed for this step.
Step 4: alpha-D-Galactosamine 1-phosphate => N-Acetyl-alpha-D-galactosamine 1-phosphate. Acetyl-CoA + alpha-D-Galactosamine 1-phosphate <=> CoA + N-Acetyl-alpha-D-galactosamine 1-phosphate (R12242, EC 2.3.1.276). Catalysed by UDP-N-acetylglucosamine diphosphorylase / glucose-1-phosphate thymidylyltransferase / UDP-N-acetylgalactosamine diphosphorylase / glucosamine-1-phosphate N-acetyltransferase / galactosamine-1-phosphate N-acetyltransferase: Smar_0849.
Step 5: N-Acetyl-alpha-D-galactosamine 1-phosphate => UDP-N-acetyl-D-galactosamine. UTP + N-Acetyl-alpha-D-galactosamine 1-phosphate <=> Diphosphate + UDP-N-acetyl-D-galactosamine (R10183, EC 2.7.7.83). Catalysed by UDP-N-acetylglucosamine diphosphorylase / glucose-1-phosphate thymidylyltransferase / UDP-N-acetylgalactosamine diphosphorylase / glucosamine-1-phosphate N-acetyltransferase / galactosamine-1-phosphate N-acetyltransferase: Smar_0849.

## UDP-Glc biosynthesis, Glc => UDP-Glc (module M00549, partly present)
Step 1: alpha-D-Glucose => alpha-D-Glucose 6-phosphate. ATP + alpha-D-Glucose <=> ADP + alpha-D-Glucose 6-phosphate (R01786, EC 2.7.1.2). Catalysed by glucokinase: Smar_1514.
Step 2: alpha-D-Glucose 6-phosphate => D-Glucose 1-phosphate. D-Glucose 1-phosphate <=> alpha-D-Glucose 6-phosphate (R00959, EC 5.4.2.2). Catalysed by phosphomannomutase / phosphoglucomutase: Smar_1286.
Step 3: D-Glucose 1-phosphate => UDP-glucose. Reaction R00289. No gene is listed for this step.

## Further reactions
  D-Glucose 1-phosphate => dTDP-glucose. dTTP + D-Glucose 1-phosphate <=> Diphosphate + dTDP-glucose (R02328, EC 2.7.7.24). Catalysed by glucose-1-phosphate thymidylyltransferase: Smar_0783; UDP-N-acetylglucosamine diphosphorylase / glucose-1-phosphate thymidylyltransferase / UDP-N-acetylgalactosamine diphosphorylase / glucosamine-1-phosphate N-acetyltransferase / galactosamine-1-phosphate N-acetyltransferase: Smar_0849.
  UDP-glucose <=> UDP-alpha-D-galactose (R00291, EC 5.1.3.2). Catalysed by UDP-glucose 4-epimerase: Smar_0290.
  alpha-D-Glucose 6-phosphate <=> D-Fructose 6-phosphate (R13199, EC 5.3.1.9). Catalysed by glucose/mannose-6-phosphate isomerase: Smar_1156.

## Modules complete in this genome
  UDP-Gal biosynthesis, Gal => UDP-Gal (M00554)
  GDP-Man biosynthesis, Fru-6P => GDP-Man (M01000)
